A KEGG organism pathway
Organism: Halorhodospira halophila (Prokaryotes > Bacteria > other Gammaproteobacteria > Halorhodospira) (part 1 of 2)
Projected from a reference pathway through KEGG orthologs, so not all of it need apply to this organism.

## Reaction sequence 1
(1) L-Glutamate => L-Glutamyl-tRNA(Glu). tRNA(Glu) + L-Glutamate + ATP <=> L-Glutamyl-tRNA(Glu) + Diphosphate + AMP (R05578, EC 6.1.1.17, 6.1.1.24). Catalysed by glutamyl-tRNA synthetase: Hhal_1274; nondiscriminating glutamyl-tRNA synthetase: Hhal_0108.
(2) L-Glutamyl-tRNA(Glu) => (S)-4-Amino-5-oxopentanoate. L-Glutamyl-tRNA(Glu) + NADPH + H+ <=> (S)-4-Amino-5-oxopentanoate + tRNA(Glu) + NADP+ (R04109, EC 1.2.1.70). Catalysed by glutamyl-tRNA reductase: Hhal_0993.
(3) (S)-4-Amino-5-oxopentanoate => 5-Aminolevulinate. 5-Aminolevulinate <=> (S)-4-Amino-5-oxopentanoate (R02272, EC 5.4.3.8). Catalysed by glutamate-1-semialdehyde 2,1-aminomutase: Hhal_2011.
(4) 5-Aminolevulinate => Porphobilinogen. 2 5-Aminolevulinate <=> Porphobilinogen + 2 H2O (R00036, EC 4.2.1.24). Catalysed by porphobilinogen synthase: Hhal_1051.
(5) Porphobilinogen => Hydroxymethylbilane. 4 Porphobilinogen + H2O <=> Hydroxymethylbilane + 4 Ammonia (R00084, EC 2.5.1.61). Catalysed by hydroxymethylbilane synthase: Hhal_1025.
(6) Hydroxymethylbilane => Uroporphyrinogen III. Hydroxymethylbilane <=> Uroporphyrinogen III + H2O (R03165, EC 4.2.1.75). Catalysed by uroporphyrinogen-III synthase: Hhal_1026.
(7) Uroporphyrinogen III => Coproporphyrinogen III. Uroporphyrinogen III <=> Coproporphyrinogen III + 4 CO2 (R03197, EC 4.1.1.37). Catalysed by uroporphyrinogen decarboxylase: Hhal_1058.
(8) Coproporphyrinogen III => Protoporphyrinogen IX. Coproporphyrinogen III + Oxygen <=> Protoporphyrinogen IX + 2 CO2 + 2 H2O (R03220, EC 1.3.3.3). Catalysed by coproporphyrinogen III oxidase: Hhal_2320. Alternatively: Coproporphyrinogen III + 2 S-Adenosyl-L-methionine <=> Protoporphyrinogen IX + 2 CO2 + 2 L-Methionine + 2 5'-Deoxyadenosine (R06895, EC 1.3.98.3). Catalysed by oxygen-independent coproporphyrinogen III oxidase: Hhal_0019.
(9) Protoporphyrinogen IX => Protoporphyrin. Protoporphyrinogen IX + 3 Acceptor <=> Protoporphyrin + 3 Reduced acceptor (R12605, EC 1.3.99.-). Catalysed by protoporphyrinogen IX oxidase: Hhal_0881.
(10) Protoporphyrin => Heme. Protoporphyrin + Fe2+ <=> Heme + 2 H+ (R00310, EC 4.98.1.1). Catalysed by protoporphyrin/coproporphyrin ferrochelatase: Hhal_0819.

## Reaction sequence 2
(1) Cob(II)yrinate a,c diamide => Adenosyl cobyrinate a,c diamide. 2 ATP + 2 Cob(II)yrinate a,c diamide + [Reduced NADPH---hemoprotein reductase] <=> 2 Triphosphate + 2 Adenosyl cobyrinate a,c diamide + [Oxidized NADPH---hemoprotein reductase] (R12184, EC 2.5.1.17). Catalysed by cob(I)alamin adenosyltransferase: Hhal_1925; cob(I)alamin adenosyltransferase: Hhal_1908.
(2) Adenosyl cobyrinate a,c diamide => Adenosyl cobyrinate hexaamide. Adenosyl cobyrinate a,c diamide + 4 L-Glutamine + 4 ATP + 4 H2O <=> Adenosyl cobyrinate hexaamide + 4 L-Glutamate + 4 Orthophosphate + 4 ADP (R05225, EC 6.3.5.10). Catalysed by adenosylcobyric acid synthase: Hhal_1907.
(3) Adenosyl cobyrinate hexaamide => Adenosyl cobinamide. ATP + Adenosyl cobyrinate hexaamide + (R)-1-Aminopropan-2-ol <=> ADP + Orthophosphate + Adenosyl cobinamide (R07302, EC 6.3.1.10). Catalysed by cobalamin biosynthesis protein CobC: Hhal_1858; adenosylcobinamide-phosphate synthase: Hhal_1857.
(4) Adenosyl cobinamide => Adenosyl cobinamide phosphate. Adenosyl cobinamide + ATP <=> Adenosyl cobinamide phosphate + ADP (R05221, EC 2.7.1.156). Catalysed by adenosylcobinamide kinase / adenosylcobinamide-phosphate guanylyltransferase: Hhal_1853. Alternatively: Adenosyl cobinamide + GTP <=> Adenosyl cobinamide phosphate + GDP (R06558, EC 2.7.1.156). Catalysed by adenosylcobinamide kinase / adenosylcobinamide-phosphate guanylyltransferase: Hhal_1853.
Alternative to steps 3-4: Adenosyl cobyrinate hexaamide => Adenosyl cobinamide phosphate. Adenosyl cobyrinate hexaamide + D-1-Aminopropan-2-ol O-phosphate + ATP <=> Adenosyl cobinamide phosphate + ADP + Orthophosphate (R06529, EC 6.3.1.10). Catalysed by cobalamin biosynthesis protein CobC: Hhal_1858; adenosylcobinamide-phosphate synthase: Hhal_1857.
(5) Adenosyl cobinamide phosphate => Adenosine-GDP-cobinamide. Adenosyl cobinamide phosphate + GTP <=> Adenosine-GDP-cobinamide + Diphosphate (R05222, EC 2.7.7.62). Catalysed by adenosylcobinamide kinase / adenosylcobinamide-phosphate guanylyltransferase: Hhal_1853.
(6) New starting compound: Dimethylbenzimidazole => N1-(5-Phospho-alpha-D-ribosyl)-5,6-dimethylbenzimidazole. Nicotinate D-ribonucleotide + Dimethylbenzimidazole <=> Nicotinate + N1-(5-Phospho-alpha-D-ribosyl)-5,6-dimethylbenzimidazole + H+ (R04148, EC 2.4.2.21). Catalysed by nicotinate-nucleotide--dimethylbenzimidazole phosphoribosyltransferase: Hhal_1854.
(7) N1-(5-Phospho-alpha-D-ribosyl)-5,6-dimethylbenzimidazole => alpha-Ribazole. N1-(5-Phospho-alpha-D-ribosyl)-5,6-dimethylbenzimidazole + H2O <=> alpha-Ribazole + Orthophosphate (R04594, EC 3.1.3.73). Catalysed by alpha-ribazole phosphatase: Hhal_1855.
(8) Adenosine-GDP-cobinamide + alpha-Ribazole => Cobamide coenzyme. Cobamide coenzyme + GMP <=> Adenosine-GDP-cobinamide + alpha-Ribazole (R05223, EC 2.7.8.26). Catalysed by adenosylcobinamide-GDP ribazoletransferase: Hhal_1856.

## Reaction sequence 3
(1) Malonyl-[acyl-carrier protein] => Malonyl-[acp] methyl ester. S-Adenosyl-L-methionine + Malonyl-[acyl-carrier protein] <=> S-Adenosyl-L-homocysteine + Malonyl-[acp] methyl ester (R09543, EC 2.1.1.197). Catalysed by malonyl-CoA O-methyltransferase: Hhal_0960.
(2) Malonyl-[acp] methyl ester => 3-Ketoglutaryl-[acp] methyl ester. Malonyl-[acp] methyl ester + Malonyl-[acyl-carrier protein] <=> 3-Ketoglutaryl-[acp] methyl ester + CO2 + Acyl-carrier protein (R10115, EC 2.3.1.179, 2.3.1.41). Catalysed by 3-oxoacyl-[acyl-carrier-protein] synthase I: Hhal_0018; 3-oxoacyl-[acyl-carrier-protein] synthase II: Hhal_0003.
(3) 3-Ketoglutaryl-[acp] methyl ester => 3-Hydroxyglutaryl-[acp] methyl ester. 3-Ketoglutaryl-[acp] methyl ester + NADPH + H+ <=> 3-Hydroxyglutaryl-[acp] methyl ester + NADP+ (R10116, EC 1.1.1.100). Catalysed by 3-oxoacyl-[acyl-carrier protein] reductase: Hhal_1233.
(4) 3-Hydroxyglutaryl-[acp] methyl ester => Enoylglutaryl-[acp] methyl ester. 3-Hydroxyglutaryl-[acp] methyl ester <=> Enoylglutaryl-[acp] methyl ester + H2O (R10117, EC 4.2.1.59). Catalysed by 3-hydroxyacyl-[acyl-carrier-protein] dehydratase: Hhal_1457.
(5) Enoylglutaryl-[acp] methyl ester => Glutaryl-[acp] methyl ester. Enoylglutaryl-[acp] methyl ester + NADPH + H+ <=> Glutaryl-[acp] methyl ester + NADP+ (R10118, EC 1.3.1.10). Catalysed by enoyl-[acyl-carrier protein] reductase I: Hhal_0598.
(6) Glutaryl-[acp] methyl ester => 3-Ketopimeloyl-[acp] methyl ester. Glutaryl-[acp] methyl ester + Malonyl-[acyl-carrier protein] <=> 3-Ketopimeloyl-[acp] methyl ester + CO2 + Acyl-carrier protein (R10119, EC 2.3.1.179, 2.3.1.41). Catalysed by 3-oxoacyl-[acyl-carrier-protein] synthase I: Hhal_0018; 3-oxoacyl-[acyl-carrier-protein] synthase II: Hhal_0003.
(7) 3-Ketopimeloyl-[acp] methyl ester => 3-Hydroxypimeloyl-[acp] methyl ester. 3-Ketopimeloyl-[acp] methyl ester + NADPH + H+ <=> 3-Hydroxypimeloyl-[acp] methyl ester + NADP+ (R10120, EC 1.1.1.100). Catalysed by 3-oxoacyl-[acyl-carrier protein] reductase: Hhal_1233.
(8) 3-Hydroxypimeloyl-[acp] methyl ester => Enoylpimeloyl-[acp] methyl ester. 3-Hydroxypimeloyl-[acp] methyl ester <=> Enoylpimeloyl-[acp] methyl ester + H2O (R10121, EC 4.2.1.59). Catalysed by 3-hydroxyacyl-[acyl-carrier-protein] dehydratase: Hhal_1457.
(9) Enoylpimeloyl-[acp] methyl ester => Pimeloyl-[acyl-carrier protein] methyl ester. Enoylpimeloyl-[acp] methyl ester + NADPH + H+ <=> Pimeloyl-[acyl-carrier protein] methyl ester + NADP+ (R10122, EC 1.3.1.10). Catalysed by enoyl-[acyl-carrier protein] reductase I: Hhal_0598.
(10) Pimeloyl-[acyl-carrier protein] methyl ester => Pimeloyl-[acyl-carrier protein]. Pimeloyl-[acyl-carrier protein] methyl ester + H2O <=> Pimeloyl-[acyl-carrier protein] + Methanol (R09725, EC 3.1.1.85). Catalysed by pimeloyl-[acyl-carrier protein] methyl ester esterase: Hhal_0961.

## Reaction sequence 4
(1) GTP => 2,5-Diamino-6-(5-phospho-D-ribosylamino)pyrimidin-4(3H)-one. GTP + 4 H2O <=> Formate + 2,5-Diamino-6-(5-phospho-D-ribosylamino)pyrimidin-4(3H)-one + 2 Orthophosphate (R00425, EC 3.5.4.25). Catalysed by 3,4-dihydroxy 2-butanone 4-phosphate synthase / GTP cyclohydrolase II: Hhal_0898.
(2) 2,5-Diamino-6-(5-phospho-D-ribosylamino)pyrimidin-4(3H)-one => 5-Amino-6-(5'-phosphoribosylamino)uracil. 2,5-Diamino-6-(5-phospho-D-ribosylamino)pyrimidin-4(3H)-one + H2O <=> 5-Amino-6-(5'-phosphoribosylamino)uracil + Ammonia (R03459, EC 3.5.4.26). Catalysed by diaminohydroxyphosphoribosylaminopyrimidine deaminase / 5-amino-6-(5-phosphoribosylamino)uracil reductase: Hhal_0900.
(3) 5-Amino-6-(5'-phosphoribosylamino)uracil => 5-Amino-6-(5'-phospho-D-ribitylamino)uracil. 5-Amino-6-(5'-phospho-D-ribitylamino)uracil + NADP+ <=> 5-Amino-6-(5'-phosphoribosylamino)uracil + NADPH + H+ (R03458, EC 1.1.1.193). Catalysed by diaminohydroxyphosphoribosylaminopyrimidine deaminase / 5-amino-6-(5-phosphoribosylamino)uracil reductase: Hhal_0900.
(4) 5-Amino-6-(5'-phospho-D-ribitylamino)uracil => 5-Amino-6-(1-D-ribitylamino)uracil. 5-Amino-6-(5'-phospho-D-ribitylamino)uracil + H2O <=> 5-Amino-6-(1-D-ribitylamino)uracil + Orthophosphate (R07280, EC 3.1.3.104). Catalysed by FMN hydrolase / 5-amino-6-(5-phospho-D-ribitylamino)uracil phosphatase: Hhal_0261.
(5) New starting compound: D-Ribulose 5-phosphate => L-3,4-Dihydroxybutan-2-one 4-phosphate. D-Ribulose 5-phosphate <=> L-3,4-Dihydroxybutan-2-one 4-phosphate + Formate (R07281, EC 4.1.99.12). Catalysed by 3,4-dihydroxy 2-butanone 4-phosphate synthase / GTP cyclohydrolase II: Hhal_0898.
(6) 5-Amino-6-(1-D-ribitylamino)uracil + L-3,4-Dihydroxybutan-2-one 4-phosphate => 6,7-Dimethyl-8-(D-ribityl)lumazine. 5-Amino-6-(1-D-ribitylamino)uracil + L-3,4-Dihydroxybutan-2-one 4-phosphate <=> 6,7-Dimethyl-8-(D-ribityl)lumazine + 2 H2O + Orthophosphate (R04457, EC 2.5.1.78). Catalysed by 6,7-dimethyl-8-ribityllumazine synthase: Hhal_0897.
(7) 6,7-Dimethyl-8-(D-ribityl)lumazine => Riboflavin. 2 6,7-Dimethyl-8-(D-ribityl)lumazine <=> Riboflavin + 5-Amino-6-(1-D-ribitylamino)uracil (R00066, EC 2.5.1.9). Catalysed by riboflavin synthase: Hhal_0899.
(8) Riboflavin => FMN. ATP + Riboflavin <=> ADP + FMN (R00549, EC 2.7.1.26). Catalysed by riboflavin kinase / FMN adenylyltransferase: Hhal_1837.
(9) FMN => FAD. ATP + FMN <=> Diphosphate + FAD (R00161, EC 2.7.7.2). Catalysed by riboflavin kinase / FMN adenylyltransferase: Hhal_1837.

## Reaction sequence 5
(1) Chorismate <=> 4-Hydroxybenzoate. 4-Hydroxybenzoate + Pyruvate <=> Chorismate (R01302, EC 4.1.3.40). Catalysed by chorismate lyase: Hhal_0966.
(2) 4-Hydroxybenzoate + all-trans-Polyprenyl diphosphate => 4-Hydroxy-3-polyprenylbenzoate. all-trans-Polyprenyl diphosphate + 4-Hydroxybenzoate <=> 4-Hydroxy-3-polyprenylbenzoate + Diphosphate (R05000, EC 2.5.1.39). Catalysed by 4-hydroxybenzoate polyprenyltransferase: Hhal_0965.
(3) 4-Hydroxy-3-polyprenylbenzoate => 2-Polyprenylphenol. 2-Polyprenylphenol + CO2 <=> 4-Hydroxy-3-polyprenylbenzoate (R04985, EC 4.1.1.98). Catalysed by 4-hydroxy-3-polyprenylbenzoate decarboxylase: Hhal_2282; flavin prenyltransferase: Hhal_2008.
(4) 2-Polyprenylphenol => 2-Polyprenyl-6-hydroxyphenol. 2-Polyprenylphenol + NADPH + H+ + Oxygen <=> 2-Polyprenyl-6-hydroxyphenol + NADP+ + H2O (R08768, EC 1.14.13.240). Catalysed by 2-polyprenylphenol 6-hydroxylase: Hhal_1187.
(5) 2-Polyprenyl-6-hydroxyphenol => 2-Polyprenyl-6-methoxyphenol. 2-Polyprenyl-6-hydroxyphenol + S-Adenosyl-L-methionine <=> 2-Polyprenyl-6-methoxyphenol + S-Adenosyl-L-homocysteine (R08769, EC 2.1.1.222). Catalysed by 2-polyprenyl-6-hydroxyphenyl methylase / 3-demethylubiquinone-9 3-methyltransferase: Hhal_0575.
(6) 2-Polyprenyl-6-methoxyphenol => 2-Methoxy-6-all-trans-polyprenyl-1,4-benzoquinol. 2-Polyprenyl-6-methoxyphenol + Oxygen <=> 2-Methoxy-6-all-trans-polyprenyl-1,4-benzoquinol + H2O (R12658, EC 1.14.13.-). Catalysed by 2-octaprenyl-6-methoxyphenol hydroxylase: Hhal_1186.
(7) 2-Methoxy-6-all-trans-polyprenyl-1,4-benzoquinol => 5-Methoxy-2-methyl-3-(all-trans-polyprenyl)benzene-1,4-diol. S-Adenosyl-L-methionine + 2-Methoxy-6-all-trans-polyprenyl-1,4-benzoquinol <=> S-Adenosyl-L-homocysteine + 5-Methoxy-2-methyl-3-(all-trans-polyprenyl)benzene-1,4-diol (R09737, EC 2.1.1.201). Catalysed by demethylmenaquinone methyltransferase / 2-methoxy-6-polyprenyl-1,4-benzoquinol methylase: Hhal_1205.
(8) 5-Methoxy-2-methyl-3-(all-trans-polyprenyl)benzene-1,4-diol => 3-Demethylubiquinol. 5-Methoxy-2-methyl-3-(all-trans-polyprenyl)benzene-1,4-diol + Reduced acceptor + Oxygen <=> 3-Demethylubiquinol + Acceptor + H2O (R12067, EC 1.14.99.60). Catalysed by 3-demethoxyubiquinol 3-hydroxylase: Hhal_2225.
(9) 3-Demethylubiquinol => Ubiquinol. S-Adenosyl-L-methionine + 3-Demethylubiquinol <=> S-Adenosyl-L-homocysteine + Ubiquinol (R12657, EC 2.1.1.64). Catalysed by 2-polyprenyl-6-hydroxyphenyl methylase / 3-demethylubiquinone-9 3-methyltransferase: Hhal_0575.

## Reaction sequence 6
(1) L-Glutamyl-tRNA(Glu) => (S)-4-Amino-5-oxopentanoate. Reaction R04109 (Hhal_0993), as in step 2 of reaction sequence 1.
(2) (S)-4-Amino-5-oxopentanoate => 5-Aminolevulinate. Reaction R02272 (Hhal_2011), as in step 3 of reaction sequence 1.
(3) 5-Aminolevulinate => Porphobilinogen. Reaction R00036 (Hhal_1051), as in step 4 of reaction sequence 1.
(4) Porphobilinogen => Hydroxymethylbilane. Reaction R00084 (Hhal_1025), as in step 5 of reaction sequence 1.
(5) Hydroxymethylbilane => Uroporphyrinogen III. Reaction R03165 (Hhal_1026), as in step 6 of reaction sequence 1.
(6) Uroporphyrinogen III => Precorrin 2. 2 S-Adenosyl-L-methionine + Uroporphyrinogen III <=> 2 S-Adenosyl-L-homocysteine + Precorrin 2 (R03194, EC 2.1.1.107). Catalysed by uroporphyrin-III C-methyltransferase / precorrin-2 dehydrogenase / sirohydrochlorin ferrochelatase: Hhal_1343, Hhal_1933; uroporphyrin-III C-methyltransferase: Hhal_1027.
(7) Precorrin 2 => Sirohydrochlorin. Precorrin 2 + NAD+ <=> Sirohydrochlorin + NADH + H+ (R03947, EC 1.3.1.76). Catalysed by uroporphyrin-III C-methyltransferase / precorrin-2 dehydrogenase / sirohydrochlorin ferrochelatase: Hhal_1343, Hhal_1933.
(8) Sirohydrochlorin => Siroheme. Siroheme + 2 H+ <=> Fe2+ + Sirohydrochlorin (R02864, EC 4.99.1.4). Catalysed by uroporphyrin-III C-methyltransferase / precorrin-2 dehydrogenase / sirohydrochlorin ferrochelatase: Hhal_1343, Hhal_1933.

## Reaction sequence 7
(1) Chorismate <=> 4-Hydroxybenzoate. Reaction R01302 (Hhal_0966), as in step 1 of reaction sequence 5.
(2) 4-Hydroxybenzoate + all-trans-Polyprenyl diphosphate => 4-Hydroxy-3-polyprenylbenzoate. Reaction R05000 (Hhal_0965), as in step 2 of reaction sequence 5.
(3) 4-Hydroxy-3-polyprenylbenzoate => 2-Polyprenylphenol. Reaction R04985 (Hhal_2282, Hhal_2008), as in step 3 of reaction sequence 5.
(4) 2-Polyprenylphenol => 2-Polyprenyl-6-hydroxyphenol. 2-Polyprenylphenol + Prephenate + Acceptor <=> 2-Polyprenyl-6-hydroxyphenol + Phenylpyruvate + CO2 + Reduced acceptor (R13439, EC 1.97.1.15). Catalysed by 2-(all-trans-polyprenyl)phenol 6-hydroxylase (prephenate) UbiU: Hhal_1034; 2-(all-trans-polyprenyl)phenol 6-hydroxylase (prephenate) UbiV: Hhal_1033.
(5) 2-Polyprenyl-6-hydroxyphenol => 2-Polyprenyl-6-methoxyphenol. Reaction R08769 (Hhal_0575), as in step 5 of reaction sequence 5.
(6) 2-Polyprenyl-6-methoxyphenol => 2-Methoxy-6-all-trans-polyprenyl-1,4-benzoquinol. 2-Polyprenyl-6-methoxyphenol + Prephenate + Acceptor <=> 2-Methoxy-6-all-trans-polyprenyl-1,4-benzoquinol + Phenylpyruvate + CO2 + Reduced acceptor (R13440, EC 1.97.1.15). Catalysed by 2-(all-trans-polyprenyl)phenol 6-hydroxylase (prephenate) UbiU: Hhal_1034; 2-(all-trans-polyprenyl)phenol 6-hydroxylase (prephenate) UbiV: Hhal_1033.
(7) 2-Methoxy-6-all-trans-polyprenyl-1,4-benzoquinol => 5-Methoxy-2-methyl-3-(all-trans-polyprenyl)benzene-1,4-diol. Reaction R09737 (Hhal_1205), as in step 7 of reaction sequence 5.
(8) 5-Methoxy-2-methyl-3-(all-trans-polyprenyl)benzene-1,4-diol => 3-Demethylubiquinol. 5-Methoxy-2-methyl-3-(all-trans-polyprenyl)benzene-1,4-diol + Prephenate + Acceptor <=> 3-Demethylubiquinol + Phenylpyruvate + CO2 + Reduced acceptor (R13441, EC 1.97.1.15). Catalysed by 2-(all-trans-polyprenyl)phenol 6-hydroxylase (prephenate) UbiU: Hhal_1034; 2-(all-trans-polyprenyl)phenol 6-hydroxylase (prephenate) UbiV: Hhal_1033.
(9) 3-Demethylubiquinol => Ubiquinol. Reaction R12657 (Hhal_0575), as in step 9 of reaction sequence 5.

## Reaction sequence 8
(1) UMP <=> UDP. ATP + UMP <=> ADP + UDP (R00158, EC 2.7.4.22). Catalysed by uridylate kinase: Hhal_1464.
(2) UDP <=> UTP. ATP + UDP <=> ADP + UTP (R00156, EC 2.7.4.6). Catalysed by nucleoside-diphosphate kinase: Hhal_1792.
(3) UTP => CTP. ATP + UTP + Ammonia <=> ADP + Orthophosphate + CTP (R00571, EC 6.3.4.2). Catalysed by CTP synthase: Hhal_1439. Alternatively: ATP + UTP + L-Glutamine + H2O <=> ADP + Orthophosphate + CTP + L-Glutamate (R00573, EC 6.3.4.2). Catalysed by CTP synthase: Hhal_1439.
(4) CTP <=> CDP. ATP + CDP <=> ADP + CTP (R00570, EC 2.7.4.6). Catalysed by nucleoside-diphosphate kinase: Hhal_1792.

## Reaction sequence 9
(1) L-Aspartate => Iminoaspartate. L-Aspartate + Oxygen <=> Iminoaspartate + Hydrogen peroxide (R00481, EC 1.4.3.16). Catalysed by L-aspartate oxidase: Hhal_0041.
(2) Iminoaspartate => Quinolinate. Quinolinate + 2 H2O + Orthophosphate <=> Iminoaspartate + Glycerone phosphate (R04292, EC 2.5.1.72). Catalysed by quinolinate synthase: Hhal_0256.
(3) Quinolinate => Nicotinate D-ribonucleotide. Nicotinate D-ribonucleotide + Diphosphate + CO2 <=> Quinolinate + 5-Phospho-alpha-D-ribose 1-diphosphate (R03348, EC 2.4.2.19). Catalysed by nicotinate-nucleotide pyrophosphorylase (carboxylating): Hhal_2042.
(4) Nicotinate D-ribonucleotide => Deamino-NAD+. ATP + Nicotinate D-ribonucleotide <=> Diphosphate + Deamino-NAD+ (R03005, EC 2.7.7.18). Catalysed by nicotinate-nucleotide adenylyltransferase: Hhal_2141.
(5) Deamino-NAD+ => NAD+. ATP + Deamino-NAD+ + L-Glutamine + H2O <=> AMP + Diphosphate + NAD+ + L-Glutamate (R00257, EC 6.3.5.1). Catalysed by NAD+ synthase (glutamine-hydrolysing): Hhal_2238.

## Reaction sequence 10
(1) Pantothenate => D-4'-Phosphopantothenate. ATP + Pantothenate <=> ADP + D-4'-Phosphopantothenate (R03018, EC 2.7.1.33). Catalysed by type III pantothenate kinase: Hhal_0874.
(2) D-4'-Phosphopantothenate => (R)-4'-Phosphopantothenoyl-L-cysteine. CTP + D-4'-Phosphopantothenate + L-Cysteine <=> CMP + Diphosphate + (R)-4'-Phosphopantothenoyl-L-cysteine (R04231, EC 6.3.2.5). Catalysed by phosphopantothenoylcysteine decarboxylase / phosphopantothenate---cysteine ligase: Hhal_2299.
(3) (R)-4'-Phosphopantothenoyl-L-cysteine => Pantetheine 4'-phosphate. (R)-4'-Phosphopantothenoyl-L-cysteine <=> Pantetheine 4'-phosphate + CO2 (R03269, EC 4.1.1.36). Catalysed by phosphopantothenoylcysteine decarboxylase / phosphopantothenate---cysteine ligase: Hhal_2299.
(4) Pantetheine 4'-phosphate => Dephospho-CoA. ATP + Pantetheine 4'-phosphate <=> Diphosphate + Dephospho-CoA (R03035, EC 2.7.7.3). Catalysed by pantetheine-phosphate adenylyltransferase: Hhal_2309.
(5) Dephospho-CoA => CoA. ATP + Dephospho-CoA <=> ADP + CoA (R00130, EC 2.7.1.24). Catalysed by dephospho-CoA kinase: Hhal_2023.

## Reaction sequence 11
(1) Pimeloyl-[acyl-carrier protein] => 8-Amino-7-oxononanoate. Pimeloyl-[acyl-carrier protein] + L-Alanine <=> 8-Amino-7-oxononanoate + Acyl-carrier protein + CO2 (R10124, EC 2.3.1.47). Catalysed by 8-amino-7-oxononanoate synthase: Hhal_0962.
(2) New starting compound: Pimeloyl-CoA => 8-Amino-7-oxononanoate. Pimeloyl-CoA + L-Alanine <=> 8-Amino-7-oxononanoate + CoA + CO2 (R03210, EC 2.3.1.47). Catalysed by 8-amino-7-oxononanoate synthase: Hhal_0962.
(3) 8-Amino-7-oxononanoate => 7,8-Diaminononanoate. S-Adenosyl-L-methionine + 8-Amino-7-oxononanoate <=> S-Adenosyl-4-methylthio-2-oxobutanoate + 7,8-Diaminononanoate (R03231, EC 2.6.1.62). Catalysed by adenosylmethionine---8-amino-7-oxononanoate aminotransferase: Hhal_0932.
(4) 7,8-Diaminononanoate => Dethiobiotin. ATP + 7,8-Diaminononanoate + CO2 <=> ADP + Orthophosphate + Dethiobiotin (R03182, EC 6.3.3.3). Catalysed by dethiobiotin synthetase: Hhal_0959.
(5) Dethiobiotin => Biotin. Dethiobiotin + Sulfur donor + 2 S-Adenosyl-L-methionine + 2 e- + 2 H+ <=> Biotin + 2 L-Methionine + 2 5'-Deoxyadenosine (R01078, EC 2.8.1.6). Catalysed by biotin synthase: Hhal_0963.

## Reaction sequence 12
(1) GTP => (8S)-3',8-Cyclo-7,8-dihydroguanosine 5'-triphosphate. GTP + S-Adenosyl-L-methionine + Reduced acceptor <=> (8S)-3',8-Cyclo-7,8-dihydroguanosine 5'-triphosphate + 5'-Deoxyadenosine + L-Methionine + Acceptor (R09394, EC 4.1.99.22). Catalysed by GTP 3',8-cyclase: Hhal_0072.
(2) (8S)-3',8-Cyclo-7,8-dihydroguanosine 5'-triphosphate => Precursor Z. (8S)-3',8-Cyclo-7,8-dihydroguanosine 5'-triphosphate + H2O <=> Precursor Z + Diphosphate (R11372, EC 4.6.1.17). Catalysed by cyclic pyranopterin monophosphate synthase: Hhal_1265.
(3) Precursor Z => Molybdopterin. Precursor Z + 2 Thiocarboxy-[sulfur-carrier protein] <=> Molybdopterin + 2 Sulfur-carrier protein (R09395, EC 2.8.1.12). Catalysed by molybdopterin synthase catalytic subunit: Hhal_1361.
(4) Molybdopterin => Adenylated molybdopterin. ATP + Molybdopterin <=> Diphosphate + Adenylated molybdopterin (R09726, EC 2.7.7.75). Catalysed by molybdopterin adenylyltransferase: Hhal_1138.
(5) Adenylated molybdopterin => Molybdoenzyme molybdenum cofactor. Adenylated molybdopterin + Molybdate <=> Molybdoenzyme molybdenum cofactor + AMP + H2O (R09735, EC 2.10.1.1). Catalysed by molybdopterin molybdotransferase: Hhal_0242.

## Reaction sequence 13
(1) IMP => N6-(1,2-Dicarboxyethyl)-AMP. GTP + IMP + L-Aspartate <=> GDP + Orthophosphate + N6-(1,2-Dicarboxyethyl)-AMP (R01135, EC 6.3.4.4). Catalysed by adenylosuccinate synthase: Hhal_0660.
(2) N6-(1,2-Dicarboxyethyl)-AMP => AMP. N6-(1,2-Dicarboxyethyl)-AMP <=> Fumarate + AMP (R01083, EC 4.3.2.2). Catalysed by adenylosuccinate lyase: Hhal_0026.
(3) AMP => ADP. ATP + AMP <=> 2 ADP (R00127, EC 2.7.4.3). Catalysed by adenylate kinase: Hhal_1784.
(4) ADP => ATP. ATP + NDP <=> ADP + Nucleoside triphosphate (R00331, EC 2.7.4.6). Catalysed by nucleoside-diphosphate kinase: Hhal_1792.

## Reaction sequence 14
(1) Octanoyl-[acp] => [Lipoyl-carrier protein E2]-N6-octanoyl-L-lysine. Octanoyl-[acp] + Lipoyl-carrier protein E2 <=> [Lipoyl-carrier protein E2]-N6-octanoyl-L-lysine + Acyl-carrier protein (R12427, EC 2.3.1.181). Catalysed by lipoyl(octanoyl) transferase: Hhal_1015.
(2) [Lipoyl-carrier protein E2]-N6-octanoyl-L-lysine => Enzyme N6-(dihydrolipoyl)lysine. [Lipoyl-carrier protein E2]-N6-octanoyl-L-lysine + [Fe-S] cluster scaffold protein carrying a [4Fe-4S]2+ cluster + 2 S-Adenosyl-L-methionine + 2 Reduced [2Fe-2S] ferredoxin + 8 H+ <=> Enzyme N6-(dihydrolipoyl)lysine + [Fe-S] cluster scaffold protein + 2 Hydrogen sulfide + 4 Fe2+ + 2 L-Methionine + 2 5'-Deoxyadenosine + 2 Oxidized [2Fe-2S] ferredoxin (R12423, EC 2.8.1.8). Catalysed by lipoyl synthase: Hhal_0116.

This pathway is Biosynthesis of cofactors - Halorhodospira halophila.
KEGG pathway hha01240
Class: Pathway map
